Path2Models BMID000000141316: Sphingolipid metabolism
Organism: Vibrio vulnificus (strain YJ016)
4 reactions and 5 genes.
The model assigns no subsystems; reactions are grouped by the KEGG pathway of their KEGG reaction, so a group may be only a fragment of its pathway. Arrows are two-way because the pipeline did not curate directions.

- H2O + lactosyl-N-acylsphingosine ⇌ D-galactosyl-N-acylsphingosine + D-galactopyranose in the intracellular. Digalactosylceramide galactohydrolase (EC 3.2.1.22), encoded by VV1379 or VVA0166.
- 2 H(+) + D-galactosyl-N-acylsphingosine + sulfate ⇌ galactosylceramide sulfate + H2O in the intracellular. Sulfatide sulfohydrolase (EC 3.1.6.1, 3.1.6.8), encoded by VVA0659 or VVA0661.
- H2O + lactosyl-N-acylsphingosine ⇌ beta-D-glucosyl-(1<->1)-ceramide + D-galactopyranose in the intracellular. R06099 (EC 3.2.1.23), encoded by VVA0165.
- H(+) + UDP + lactosyl-N-acylsphingosine ⇌ beta-D-glucosyl-(1<->1)-ceramide + UDP-alpha-D-galactose in the intracellular. UDP-galactose:beta-D-glucosyl-(1<->1)-ceramide beta-1,4-galactosyltransferase (EC 2.4.1.274, 2.4.1.275), encoded by VVA0165.